Path2Models BMID000000141023: Retinol metabolism
Organism: Vibrio vulnificus (strain MO6-24/O)
2 reactions and 1 gene.
The model assigns no subsystems; reactions are grouped by the KEGG pathway of their KEGG reaction, so a group may be only a fragment of its pathway. Arrows are two-way because the pipeline did not curate directions.

reaction | equation | compartment | EC | gene rule | PMID
retinol:NAD+ oxidoreductase | H(+) + NADH(2-) + retinal ⇌ all-trans-retinol + NAD(+) | intracellular | 1.1.1.1, 1.1.1.105 | VVMO6_02378 | -
retinol: NADP+ oxidoreductase | H(+) + retinal + NADPH ⇌ all-trans-retinol + NADP(+) | intracellular | 1.1.1.-, 1.1.1.105, 1.1.1.300 | VVMO6_02378 | -